Transport in an organism or community that the file does not name
Subsystem of Ecoli.tcds.top3.gramNegN.cim8.manual (NoraBeier/cAAMsGEMs_of_SIHUMIx), a genome-scale metabolic model of an organism or community that the file does not name. It holds 68 reactions and 50 genes.
The model file names no subsystems; reactions are grouped by the subsystem or pathway that their identifiers have in BiGG, VMH, KEGG or MetaCyc, so a group may be only a fragment of its pathway.

- 2 Hydroxymethyl phenol [extracellular space] + H+ [extracellular space] ⇌ 2 Hydroxymethyl phenol [cytosol] + H+ [cytosol]. 2  hydroxymethyl phenol transport inout via proton symport, no gene assigned. MetaNetX MNXR94804.
- 4-Hydroxy-benzyl alcohol [extracellular space] ⇌ 4-Hydroxy-benzyl alcohol [cytosol]. MNXR68734, no gene assigned.
- 4-Hydroxy-L-threonine [extracellular space] ⇌ 4-Hydroxy-L-threonine [periplasm]. 4-hydroxy-L-threonine transport, encoded by lcl_U00096_3_prot_540 or lcl_U00096_3_prot_AAC73345_1_235 or lcl_U00096_3_prot_AAC74459_1_1362 or lcl_U00096_3_prot_AYC08210_1_1455. MetaNetX MNXR95025.
- N-Acetyl-D-glucosamine [extracellular space] + Phosphoenolpyruvate [cytosol] → N-Acetyl-D-glucosamine 6-phosphate [cytosol] + Pyruvate [cytosol]. N-Acetyl-D-glucosamine transport via PEP:Pyr PTS, encoded by lcl_U00096_3_prot_AAT48236_1_3867. MetaNetX MNXR95253.
- R Acetoin [extracellular space] + ATP [cytosol] + H2O [cytosol] → R Acetoin [cytosol] + ADP [cytosol] + H+ [cytosol] + Phosphate [cytosol]. Acetoin transport via ABC system, encoded by lcl_U00096_3_prot_AAC73597_1_487. MetaNetX MNXR95424.
- Arbutin [extracellular space] + Phosphoenolpyruvate [cytosol] → Arbutin 6-phosphate [cytosol] + Pyruvate [cytosol]. Arbutin transport via PEPPyr PTS, encoded by lcl_U00096_3_prot_AAT48236_1_3867. Rhea 34943, 34944; MetaNetX MNXR95932.
- L-Arabinose [extracellular space] + H+ [extracellular space] → L-Arabinose [cytosol] + H+ [cytosol]. L-arabinose transport via proton symport, encoded by lcl_U00096_3_prot_AAC76681_2_3592. MetaNetX MNXR95936.
- L-Ascorbate [extracellular space] + Phosphoenolpyruvate [cytosol] → L-ascorbate-6-phosphate [cytosol] + Pyruvate [cytosol]. L-ascorbate transport via PEP:Pyr PTS, encoded by lcl_U00096_3_prot_AAT48236_1_3867.
- 2 Ferrocytochrome c C42H53FeN8O6S2 [cytosol] + Hydrogen peroxide [periplasm] → 2 Ferricytochrome c C42H52FeN8O6S2 [cytosol] + 2 H2O [periplasm]. Cytochrome c peroxidase, encoded by lcl_U00096_3_prot_AAC76543_1_3446.
- Cadmium [cytosol] + H+ [extracellular space] + Potassium [extracellular space] → Cadmium [extracellular space] + H+ [cytosol] + Potassium [cytosol]. Cadminum transport out via antiport, no gene assigned. MetaNetX MNXR96498.
- ATP [cytosol] + Choline [extracellular space] + H2O [cytosol] → ADP [cytosol] + Choline [cytosol] + H+ [cytosol] + Phosphate [cytosol]. Choline transport via ABC system, encoded by lcl_U00096_3_prot_AAC73592_1_482. Rhea 38715, 38716; MetaNetX MNXR96691.
- ATP [cytosol] + Co2+ [extracellular space] + H2O [cytosol] → ADP [cytosol] + Co2+ [cytosol] + H+ [cytosol] + Phosphate [cytosol]. Cobalt transport via ABC system, encoded by lcl_U00096_3_prot_AAC73907_1_795. Rhea 32779, 32780; MetaNetX MNXR96862.
- ATP [cytosol] + Crotonobetaine [extracellular space] + H2O [cytosol] → ADP [cytosol] + Crotonobetaine [cytosol] + H+ [cytosol] + Phosphate [cytosol]. Crotonobetaine transport in via ABC system, no gene assigned. MetaNetX MNXR96938.
- Dodecanoate (n-C12:0) [periplasm] + H+ [periplasm] → Dodecanoate (n-C12:0) [cytosol] + H+ [cytosol]. Dodecanoate transport via proton symport, encoded by lcl_U00096_3_prot_AAC75407_1_2321. MetaNetX MNXR97210.
- 5'-deoxyribose [cytosol] → 5'-deoxyribose [extracellular space]. 5-Deoxy-D-ribose transport by diffusion, no gene assigned.
- 1-deoxy-D-xylulose [extracellular space] ⇌ 1-deoxy-D-xylulose [periplasm]. 1-deoxy-d-xyluose transport, encoded by lcl_U00096_3_prot_540 or lcl_U00096_3_prot_AAC73345_1_235 or lcl_U00096_3_prot_AAC74459_1_1362 or lcl_U00096_3_prot_AYC08210_1_1455. Rhea 28446, 28447; MetaNetX MNXR97833.
- ATP [cytosol] + Fe2+ [extracellular space] + H2O [cytosol] → ADP [cytosol] + Fe2+ [cytosol] + H+ [cytosol] + Phosphate [cytosol]. Iron (II) transport via ABC system, encoded by lcl_U00096_3_prot_AAC75564_2_2483 or lcl_U00096_3_prot_AAC75619_1_2540. MetaNetX MNXR99504.
- Iron (Fe3+) [extracellular space] ⇌ Iron (Fe3+) [cytosol]. Ferric iron uptake, plasma membrane, encoded by lcl_U00096_3_prot_AAC74103_1_995. Rhea 34971, 34972; MetaNetX MNXR99522.
- D-Fructose [extracellular space] + Phosphoenolpyruvate [cytosol] → D-Fructose 1-phosphate [cytosol] + Pyruvate [cytosol]. D-fructose transport via PEP:Pyr PTS, encoded by lcl_U00096_3_prot_AAT48236_1_3867 or (lcl_U00096_3_prot_AAC76931_1_3868 and lcl_U00096_3_prot_AAC76932_1_3869). MetaNetX MNXR99661.
- Galactitol [extracellular space] + Phosphoenolpyruvate [cytosol] → Galactitol 1-phosphate [cytosol] + Pyruvate [cytosol]. Galactitol transport via PEP:Pyr PTS, encoded by lcl_U00096_3_prot_AAC77260_1_4201 or lcl_U00096_3_prot_AAT48236_1_3867 or lcl_U00096_3_prot_ABD18717_1_4202. MetaNetX MNXR100018.
- D-Glucosamine [extracellular space] + Phosphoenolpyruvate [cytosol] → D-Glucosamine 6-phosphate [cytosol] + Pyruvate [cytosol]. D-glucosamine transport via PEP:Pyr PTS, encoded by lcl_U00096_3_prot_AAT48236_1_3867. MetaNetX MNXR100034.
- ATP [cytosol] + Gamma-butyrobetaine [extracellular space] + H2O [cytosol] → ADP [cytosol] + Gamma-butyrobetaine [cytosol] + H+ [cytosol] + Phosphate [cytosol]. Gamma butyrobetaine transport in via ABC system, no gene assigned. MetaNetX MNXR100052.
- D-Gluconate [extracellular space] + H+ [extracellular space] → D-Gluconate [cytosol] + H+ [cytosol]. D-gluconate transport via proton symport, reversible, encoded by lcl_U00096_3_prot_AAC77252_1_4193. Rhea 28831, 28832; MetaNetX MNXR100209.
- D-Glucuronate [extracellular space] + H+ [extracellular space] → D-Glucuronate [cytosol] + H+ [cytosol]. D-glucuronate transport via proton symport, reversible, encoded by lcl_U00096_3_prot_AAC75817_1_2727. Rhea 28955, 28956; MetaNetX MNXR100234.
- ATP [cytosol] + D-Glucose [extracellular space] + H2O [cytosol] → ADP [cytosol] + D-Glucose [cytosol] + H+ [cytosol] + Phosphate [cytosol]. D-glucose transport via ABC system (EC 3.6.3.17), encoded by lcl_U00096_3_prot_AAC74394_1_1295. MetaNetX MNXR100236.
- D-Glucose [extracellular space] + Phosphoenolpyruvate [cytosol] → D-Glucose 6-phosphate [cytosol] + Pyruvate [cytosol]. D-glucose transport via PEP:Pyr PTS, encoded by lcl_U00096_3_prot_AAT48236_1_3867. MetaNetX MNXR100237.
- L-Glutamate [extracellular space] + Sodium [extracellular space] → L-Glutamate [cytosol] + Sodium [cytosol]. Na+/glutamate symport, encoded by lcl_U00096_3_prot_AAC74799_1_1718. Rhea 29031, 29032; MetaNetX MNXR100285.
- ATP [cytosol] + Glycine betaine [extracellular space] + H2O [cytosol] → ADP [cytosol] + Glycine betaine [cytosol] + H+ [cytosol] + Phosphate [cytosol]. Glycine betaine transport via ABC system, encoded by lcl_U00096_3_prot_AAC73592_1_482. Rhea 32783, 32784; MetaNetX MNXR100314.
- Glycerol 3-phosphate [extracellular space] + Phosphate [cytosol] → Glycerol 3-phosphate [cytosol] + Phosphate [extracellular space]. Glycerol-3-phosphate : phosphate antiporter, encoded by lcl_U00096_3_prot_AAC76690_2_3603. Rhea 29015, 29016; MetaNetX MNXR100321.
- ATP [cytosol] + Glycine [periplasm] + H2O [cytosol] → ADP [cytosol] + Glycine [cytosol] + H+ [cytosol] + Phosphate [cytosol]. Glycine transport via ABC system, encoded by lcl_U00096_3_prot_AAC76302_2_3203 and lcl_U00096_3_prot_AAC76303_1_3204 and lcl_U00096_3_prot_AAT48174_1_3202. MetaNetX MNXR100367.
- Hydrogen sulfide [cytosol] ⇌ Hydrogen sulfide [extracellular space]. H2s transport (diffusion), spontaneous (no gene). MetaNetX MNXR100494.
- H+ [periplasm] + Hexadecanoate (n-C16:0) [periplasm] → H+ [cytosol] + Hexadecanoate (n-C16:0) [cytosol]. Hexadecanoate transport via proton symport, encoded by lcl_U00096_3_prot_AAC75404_2_2318. MetaNetX MNXR100583.
- Mercury charged 2 [extracellular space] ⇌ Mercury charged 2 [cytosol]. Mercury transport, no gene assigned. Rhea 32815, 32816; MetaNetX MNXR100625.
- H+ [extracellular space] + Hydroquinone [extracellular space] ⇌ H+ [cytosol] + Hydroquinone [cytosol]. Hydroquinone transport inout via proton symport, no gene assigned. MetaNetX MNXR100703.
- H+ [extracellular space] + Myo-Inositol [extracellular space] → H+ [cytosol] + Myo-Inositol [cytosol]. Inositol transport in via proton symport, encoded by lcl_U00096_3_prot_AAC73156_1_45. MetaNetX MNXR100841.
- L-Leucine [periplasm] + Sodium [periplasm] ⇌ L-Leucine [cytosol] + Sodium [cytosol]. L-leucine transport in via sodium symport, encoded by lcl_U00096_3_prot_AAC73504_1_392. Rhea 29263, 29264; MetaNetX MNXR101056.
- ATP [cytosol] + H2O [cytosol] + Maltoheptaose [extracellular space] → ADP [cytosol] + H+ [cytosol] + Maltoheptaose [cytosol] + Phosphate [cytosol]. MALTHPabc, encoded by lcl_U00096_3_prot_AAC74394_1_1295. MetaNetX MNXR101352.
- ATP [cytosol] + H2O [cytosol] + Maltohexaose [extracellular space] → ADP [cytosol] + H+ [cytosol] + Maltohexaose [cytosol] + Phosphate [cytosol]. Maltohexaose transport via ABC system, encoded by lcl_U00096_3_prot_AAC74393_1_1294. MetaNetX MNXR101353.
- ATP [cytosol] + H2O [cytosol] + Maltotriose [extracellular space] → ADP [cytosol] + H+ [cytosol] + Maltotriose [cytosol] + Phosphate [cytosol]. Maltotriose transport via ABC system (EC 3.6.3), encoded by lcl_U00096_3_prot_AAC74393_1_1294. MetaNetX MNXR101358.
- ATP [cytosol] + H2O [cytosol] + Maltose [extracellular space] → ADP [cytosol] + H+ [cytosol] + Maltose [cytosol] + Phosphate [cytosol]. Maltose transport via ABC system (EC 3.6.3.19), encoded by lcl_U00096_3_prot_AAC74393_1_1294 or lcl_U00096_3_prot_AAC74394_1_1295. Rhea 22132, 22133; MetaNetX MNXR101362.
- Maltose [extracellular space] + Phosphoenolpyruvate [cytosol] → Maltose 6'-phosphate [cytosol] + Pyruvate [cytosol]. Maltose transport via PEP:Pyr PTS, encoded by lcl_U00096_3_prot_AAT48236_1_3867. MetaNetX MNXR101363.
- L-Malate [extracellular space] + Sodium [extracellular space] → L-Malate [periplasm] + Sodium [periplasm]. Na+/malate symporter, encoded by lcl_U00096_3_prot_AAC73857_1_743. MetaNetX MNXR101368.
- D-Mannose [extracellular space] + Phosphoenolpyruvate [cytosol] → D-Mannose 6-phosphate [cytosol] + Pyruvate [cytosol]. D-mannose transport via PEP:Pyr PTS, encoded by lcl_U00096_3_prot_AAT48236_1_3867 or (lcl_U00096_3_prot_AAC76881_2_3820 and lcl_U00096_3_prot_AAT48236_1_3867) or (lcl_U00096_3_prot_AAC75445_1_2362 and lcl_U00096_3_prot_AAC75446_1_2363 and lcl_U00096_3_prot_AAC76236_1_3140). MetaNetX MNXR101401.
- Magnesium [cytosol] ⇌ Magnesium [extracellular space]. Magnesium transport in/out via permease (no H+), encoded by lcl_U00096_3_prot_AAC76533_1_3436. Rhea 29827, 29828; MetaNetX MNXR101507.
- D-Mannitol [extracellular space] + Phosphoenolpyruvate [cytosol] → D-Mannitol 1-phosphate [cytosol] + Pyruvate [cytosol]. Mannitol transport via PEP:Pyr PTS, encoded by lcl_U00096_3_prot_AAT48236_1_3867. MetaNetX MNXR101677.
- ATP [cytosol] + H2O [cytosol] + Manganese [extracellular space] → ADP [cytosol] + H+ [cytosol] + Manganese [cytosol] + Phosphate [cytosol]. Manganese transport via ABC system (EC 3.6.3.35), encoded by lcl_U00096_3_prot_AAC77028_1_3966. Rhea 17365, 17366; MetaNetX MNXR101680.
- ATP [cytosol] + H2O [cytosol] + Molybdate [extracellular space] → ADP [cytosol] + H+ [cytosol] + Molybdate [cytosol] + Phosphate [cytosol]. Molybdate transport via ABC system (EC 3.6.3.29), encoded by lcl_U00096_3_prot_AAC74826_1_1745. Rhea 22020, 22021; MetaNetX MNXR101689.
- 4 H+ [cytosol] + Sodium [cytosol] + NADH [cytosol] + Ubiquinone-8 [cytosol] → 3 H+ [periplasm] + Sodium [periplasm] + NAD+ [cytosol] + Ubiquinol-8 [cytosol]. NADH: quinone oxidoreductas, NQR-type, encoded by lcl_U00096_3_prot_AAC74704_1_1623. MetaNetX MNXR101878.
- H+ [periplasm] + Octadecanoate (n-C18:0) [periplasm] → H+ [cytosol] + Octadecanoate (n-C18:0) [cytosol]. Octadecanoate transport via proton symport, encoded by lcl_U00096_3_prot_AAC75406_1_2320. MetaNetX MNXR102142.
- H+ [periplasm] + Octadecenoate (n-C18:1) [periplasm] → H+ [cytosol] + Octadecenoate (n-C18:1) [cytosol]. Octadecenoate transport via proton symport, encoded by lcl_U00096_3_prot_AAC75406_1_2320. MetaNetX MNXR102143.
- ATP [cytosol] + H2O [cytosol] + Putrescine [extracellular space] → ADP [cytosol] + H+ [cytosol] + Phosphate [cytosol] + Putrescine [cytosol]. Putrescine transport via ABC system (EC 3.6.3.31), encoded by lcl_U00096_3_prot_AAC73365_2_255. Rhea 29995, 29996; MetaNetX MNXR103338.
- Agmatine [periplasm] + Putrescine [cytosol] ⇌ Agmatine [cytosol] + Putrescine [periplasm]. Agmatine/putrescine antiporter (periplasm), encoded by lcl_U00096_3_prot_AAC73677_1_565. MetaNetX MNXR95553.
- N Ribosylnicotinamide [extracellular space] → N Ribosylnicotinamide [periplasm]. Nicotinamide riboside transport into periplasm, no gene assigned. Rhea 33163, 33164; MetaNetX MNXR104059.
- N Ribosylnicotinamide [periplasm] → N Ribosylnicotinamide [cytosol]. Nicotinamide riboside transport, encoded by lcl_U00096_3_prot_AAC73838_1_724. Rhea 33163, 33164; MetaNetX MNXR104059.
- Phosphoenolpyruvate [cytosol] + Salicin [extracellular space] → Pyruvate [cytosol] + Salicin 6-phosphate [cytosol]. Salicin transport via PEP:Pyr PTS, encoded by lcl_U00096_3_prot_AAT48236_1_3867. MetaNetX MNXR104266.
- H+ [extracellular space] + Shikimate [extracellular space] → H+ [cytosol] + Shikimate [cytosol]. SKMt2, encoded by lcl_U00096_3_prot_AAC76548_1_3451. Rhea 28971, 28972; MetaNetX MNXR104393.
- Phosphoenolpyruvate [cytosol] + Sucrose [extracellular space] → Pyruvate [cytosol] + Sucrose 6-phosphate [cytosol]. Sucrose transport via PEP:Pyr PTS, encoded by lcl_U00096_3_prot_AAT48236_1_3867. MetaNetX MNXR104643.
- ATP [cytosol] + H2O [cytosol] + Sulfate [extracellular space] → ADP [cytosol] + H+ [cytosol] + Phosphate [cytosol] + Sulfate [cytosol]. Sulfate transport via ABC system (EC 3.6.3.25), encoded by lcl_U00096_3_prot_AAC74826_1_1745. Rhea 10192, 10193; MetaNetX MNXR104655.
- ATP [cytosol] + H2O [cytosol] + Trehalose [extracellular space] → ADP [cytosol] + H+ [cytosol] + Phosphate [cytosol] + Trehalose [cytosol]. Trehalose  transport via ABC system, encoded by lcl_U00096_3_prot_AAC74394_1_1295. MetaNetX MNXR104930.
- Phosphoenolpyruvate [cytosol] + Trehalose [extracellular space] → Pyruvate [cytosol] + Alpha,alpha'-Trehalose 6-phosphate [cytosol]. Trehalose transport via PEP:Pyr PTS (EC 2.7.1.69), encoded by lcl_U00096_3_prot_AAT48236_1_3867. MetaNetX MNXR104931.
- H+ [extracellular space] + Thiosulfate [extracellular space] → H+ [cytosol] + Thiosulfate [cytosol]. Thiosulfate permease, encoded by lcl_U00096_3_prot_AAC75074_1_1990.
- ATP [cytosol] + H2O [cytosol] + Thiosulfate [extracellular space] → ADP [cytosol] + H+ [cytosol] + Phosphate [cytosol] + Thiosulfate [cytosol]. Thiosulfate transport via ABC system (EC 3.6.3.25), encoded by lcl_U00096_3_prot_AAC74826_1_1745. Rhea 29871, 29872; MetaNetX MNXR104964.
- H+ [periplasm] + Tetradecanoate (n-C14:0) [periplasm] → H+ [cytosol] + Tetradecanoate (n-C14:0) [cytosol]. Tetradecanoate transport via proton symport, encoded by lcl_U00096_3_prot_AAC75407_1_2321. MetaNetX MNXR104971.
- ATP [cytosol] + H2O [cytosol] + D-Xylose [extracellular space] → ADP [cytosol] + H+ [cytosol] + Phosphate [cytosol] + D-Xylose [cytosol]. D-xylose transport via ABC system, encoded by lcl_U00096_3_prot_AAC75600_1_2520. Rhea 29899, 29900; MetaNetX MNXR105268.
- H+ [extracellular space] + D-Xylose [extracellular space] → H+ [cytosol] + D-Xylose [cytosol]. D-xylose transport in via proton symport, encoded by lcl_U00096_3_prot_AAC73156_1_45. Rhea 28959, 28960; MetaNetX MNXR105271.
- ATP [cytosol] + H2O [cytosol] + Zinc [extracellular space] → ADP [cytosol] + H+ [cytosol] + Phosphate [cytosol] + Zinc [cytosol]. Zinc transport via ABC system (EC 3.6.3.5), encoded by lcl_U00096_3_prot_AAC74035_1_924 or lcl_U00096_3_prot_AAC75039_1_1958. Rhea 29795, 29796; MetaNetX MNXR105281.
- ATP [cytosol] + H2O [cytosol] + D-Ribose [extracellular space] → ADP [cytosol] + H+ [cytosol] + Phosphate [cytosol] + D-Ribose [cytosol]. D-ribose transport via ABC system (EC 3.6.3.17), encoded by lcl_U00096_3_prot_AAC74394_1_1295 or lcl_U00096_3_prot_AAC75599_1_2519 or lcl_U00096_3_prot_AAC75600_1_2520 or (lcl_U00096_3_prot_AAC75600_1_2520 and lcl_U00096_3_prot_AAC75601_1_2521). Rhea 29903, 29904; MetaNetX MNXR104034.
- ATP [cytosol] + H2O [cytosol] + D-Ribose [cytosol] → ADP [cytosol] + H+ [cytosol] + Phosphate [cytosol] + D-Ribose [extracellular space]. D ribose transport out via ABC system, encoded by lcl_U00096_3_prot_AAC75599_1_2519. Rhea 29903, 29904; MetaNetX MNXR104035.